Chlorocyclohexane and chlorobenzene degradation in an organism or community that the file does not name
Subsystem of 1496.5983.PATRIC.KEGGprot.bhi (csbl/cdifficile_diet_interactions), a genome-scale metabolic model of an organism or community that the file does not name. It holds 7 reactions and 3 genes.
The model file names no subsystems; reactions are grouped by the subsystem or pathway that their identifiers have in BiGG, VMH, KEGG or MetaCyc, so a group may be only a fragment of its pathway.
Identifiers like cdf:CD630_17350 are KEGG genes, often of other species, which seem to stand in for this genome's matching genes.

reaction | equation | compartment | EC | gene rule | PMID
Chloroacetic acid halidohydrolase | Chloroacetic acid + H2O <=> Cl- + H+ + Glycolate | cytosol | 3.8.1.2, 3.8.1.3 | cdf:CD630_17350 | -
rxn03691 | 3-Chloro-cis,cis-muconate + H+ <=> Protoanemonin + CO2 + Cl- | cytosol | 5.5.1.1 | psuu:Psuf_018500 | -
Protoanemonin lactonohydrolase | Protoanemonin + H2O <=> cis-Acetylacrylate + H+ | cytosol | 3.1.1.45 | pla:Plav_2252 | -
4-carboxymethylenebut-2-en-4-olide lactonohydrolase | trans-4-Carboxymethylenebut-2-en-4-olide + H2O <=> Maleylacetate + H+ | cytosol | 3.1.1.45 | pla:Plav_2252 | -
4-Carboxymethylenebut-2-en-4-olide lactonohydrolase | 4-Carboxymethylenebut-2-en-4-olide + H2O <=> H+ + Maleylacetate | cytosol | 3.1.1.45 | pla:Plav_2252 | -
4-carboxymethylenebut-2-en-4-olide lactonohydrolase | 2,5-Dichloro-carboxymethylenebut-2-en-4-olide + H2O => 2,5-Dichloro-4-oxohex-2-enedioate + H+ | cytosol | 3.1.1.45 | pla:Plav_2252 | -
2,3,5-trichlorodienelactone lactonohydrolase | 2,3,5-Trichlorodienelactone + H2O => 2,3,5-Trichloromaleylacetate + H+ | cytosol | 3.1.1.45 | pla:Plav_2252 | -